Path2Models BMID000000140766: Naphthalene degradation
Organism: Desulfovibrio desulfuricans (strain G20)
2 reactions and 4 genes.
The model assigns no subsystems; reactions are grouped by the KEGG pathway of their KEGG reaction, so a group may be only a fragment of its pathway. Arrows are two-way because the pipeline did not curate directions.

1. 1-hydroxymethylnaphthalene:NAD+ oxidoreductase, EC 1.1.1.1
   H(+) + NADH(2-) + 1-naphthaldehyde <=> (1-naphthyl)methanol + NAD(+)  (intracellular)
   Genes: Dde_3062 or Dde_3126 or Dde_3523 or Dde_3534

2. (2-naphthyl)methanol:NAD+ oxidoreductase, EC 1.1.1.1, 1.1.1.90
   H(+) + NADH(2-) + 2-naphthaldehyde <=> (2-naphthyl)methanol + NAD(+)  (intracellular)
   Genes: Dde_3062 or Dde_3126 or Dde_3523 or Dde_3534